1316410.3 (emmamglass/PATHGENN): Thiamine metabolism
Organism: Streptococcus sp. HSISS1
3 reactions and 3 genes.
The model file names no subsystems; reactions are grouped by the subsystem or pathway that their identifiers have in BiGG, VMH, KEGG or MetaCyc, so a group may be only a fragment of its pathway.
Gene identifiers with a prefix, such as psuu:Psuf_007680, appear to be sequence matches in KEGG and can belong to other species.

- Thiamine phosphate + H2O → Thiamin + Phosphate + H+ in the cytosol. Rxnqt-4191.D (EC 3.1.3.-, 3.1.3.100, 3.1.3.2), encoded by psuu:Psuf_007680 or ssah:HSISS4_01697.
- ATP + Thiamin ⇌ AMP + TPP + H+ in the cytosol. Thiamine Pyrophosphokinase (EC 2.7.6.2), encoded by ssah:HSISS4_01695.
- H2O + TPP ⇌ Phosphate + H+ + Thiamine phosphate in the cytosol. Thiamin Diphosphate Phosphohydrolase (EC 3.6.1.15), encoded by psuu:Psuf_007680 or ssah:HSISS4_01697.

Genes: psuu:Psuf_007680, ssah:HSISS4_01697, ssah:HSISS4_01695